One subsystem of filtered-Reactions.tbl (DriesClose/Validation-PaRMMoSaHN), a genome-scale metabolic model of an organism or community that the file does not name: 5 reactions and 2 genes.

- H2O + S-Adenosyl-homocysteine <=> Adenine + S-Ribosylhomocysteine in the cytosol. S-Adenosyl-L-homocysteine homocysteinylribohydrolase (EC 3.2.2.9), encoded by KDHFCO_10710. KEGG R00194; MetaNetX MNXR95625.
- H2O + 5-Methylthioadenosine <=> Adenine + 5-Methylthio-D-ribose in the cytosol. Methylthioadenosine methylthioribohydrolase (EC 3.2.2.9, 3.2.2.16), encoded by KDHFCO_10710. KEGG R01401; MetaNetX MNXR101744.
- H2O + 5'-Deoxyadenosine <=> Adenine + 5'-deoxyribose in the cytosol. 5'-deoxyadenosine nuclosidase (EC 3.2.2.9), encoded by KDHFCO_10710. MetaNetX MNXR95069.
- H2O + S-Ribosylhomocysteine <=> D-Ribose + Homocysteine in the cytosol. S-(5-deoxy-D-ribos-5-yl)-L-homocysteine homocysteine-lyase (EC 4.4.1.21, 3.13.1.2), encoded by KDHFCO_01445.
- S-Ribosylhomocysteine <=> Homocysteine + 4-5-dihydroxy-2-3-pentanedione in the cytosol. S-ribosylhomocysteine lyase (EC 4.4.1.21, 3.13.1.2), encoded by KDHFCO_01445. KEGG R01291; MetaNetX MNXR104026.

Subsystem: autoinducer AI-2 biosynthesis I